One subsystem of Saha2011- Genome-scale metabolic network of Zea mays (iRS1563) (LucianaMartins26/DielModels), a genome-scale metabolic model of Zea mays: 40 reactions and 25 genes.
The model file names no subsystems; reactions are grouped by the subsystem or pathway that their identifiers have in BiGG, VMH, KEGG or MetaCyc, so a group may be only a fragment of its pathway.

1. ent-Copalyl-diphosphate lyase
   Geranylgeranyl diphosphate Day → ent-Copalyl diphosphate Day  (cytoplasm Day)
   Genes: LOC100286050 [GRMZM2G089365] or LOC100273196 [GRMZM2G046284] or (LOC542261 [GRMZM2G057823] and LOC542261 [GRMZM2G057823] and LOC100273196 [GRMZM2G046284] and LOC100272913 [GRMZM2G066024]) or LOC100272913 [GRMZM2G066024]

2. ent-Copalyl-diphosphate diphosphate-lyase
   ent-Copalyl diphosphate Day → Diphosphate Day + ent-Kaurene Day  (cytoplasm Day)
   Genes: LOC541949 [GRMZM2G135470] and LOC541949 [GRMZM2G135470]

3. ent-kaur-16-ene,NADPH:oxygen oxidoreductase (hydroxylating)
   NADPH Day + Oxygen Day + H+ Day + ent-Kaurene Day → H2O Day + NADP+ Day + Kaur-16-en-18-ol Day  (cytoplasm Day)
   Genes: LOC103640907 [GRMZM2G082271]

4. ent-Kaur-16-ene,NADPH:oxygen oxidoreductase (hydroxylating)
   NADPH Day + Oxygen Day + H+ Day + Kaur-16-en-18-ol Day → 2 H2O Day + NADP+ Day + Kaur-16-en-18-al Day  (cytoplasm Day)
   Genes: (LOC100285945 [GRMZM2G132903] and LOC100285945 [GRMZM2G132903]) or LOC100284299 [GRMZM2G094655]

5. ent-Kaur-16-ene,NADPH:oxygen oxidoreductase (hydroxylating)
   NADPH Day + Oxygen Day + Kaur-16-en-18-al Day → H2O Day + NADP+ Day + Kaur-16-en-18-oic acid Day  (cytoplasm Day)
   Genes: LOC100274341 [GRMZM2G143357]

6. ent-Kaur-16-en-19-oate,NADPH:oxygen oxidoreductase (hydroxylating)
   NADPH Day + Oxygen Day + H+ Day + Kaur-16-en-18-oic acid Day → H2O Day + NADP+ Day + ent-7alpha-Hydroxykaur-16-en-19-oic acid Day  (cytoplasm Day)
   Genes: LOC100193695 [GRMZM2G004382]

7. ent-Kaur-16-en-19-oate,NADPH:oxygen oxidoreductase (hydroxylating)
   NADPH Day + Oxygen Day + H+ Day + ent-7alpha-Hydroxykaur-16-en-19-oic acid Day → 2 H2O Day + NADP+ Day + Gibberellin A12 aldehyde Day  (cytoplasm Day)
   Genes: LOC100272767 [GRMZM2G020002]

8. ent-Kaur-16-en-19-oate,NADPH:oxygen oxidoreductase (hydroxylating)
   NADPH Day + Oxygen Day + Gibberellin A12 aldehyde Day → H2O Day + NADP+ Day + Gibberellin A12 Day  (cytoplasm Day)
   Genes: lox10 [GRMZM2G015419]

9. (gibberellin-44),2-oxoglutarate:oxygen oxidoreductase
   Oxygen Day + 2-Oxoglutarate Day + Gibberellin A12 Day → CO2 Day + Succinate Day + Gibberellin A15 open lactone Day  (cytoplasm Day)
   Genes: LOC100280079 [GRMZM2G095806]

10. (gibberellin-44),2-oxoglutarate:oxygen oxidoreductase
   Oxygen Day + 2-Oxoglutarate Day + Gibberellin A15 open lactone Day → H2O Day + CO2 Day + Succinate Day + Gibberellin A24 Day  (cytoplasm Day)
   Genes: LOC100284785 [GRMZM2G347743]

11. (gibberellin-44),2-oxoglutarate:oxygen oxidoreductase
   Gibberellin A24 Day → CO2 Day + Gibberellin A9 Day  (cytoplasm Day)
   Genes: LOC100283288 [GRMZM2G051129]

12. (gibberellin-20),2-oxoglutarate:oxygen oxidoreductase (3beta-hydroxylating)
   70 Oxygen Day + 89 2-Oxoglutarate Day + 70 Gibberellin A9 Day → 70 CO2 Day + 70 Succinate Day + 75 Gibberellin A4 Day  (cytoplasm Day)
   Genes: LOC732811 [GRMZM2G064302] or LOC542316 [GRMZM2G048371]

13. (gibberellin-1),2-oxoglutarate:oxygen oxidoreductase (2beta-hydroxylating)
   65 Oxygen Day + 84 2-Oxoglutarate Day + 65 Gibberellin A4 Day → 65 CO2 Day + 65 Succinate Day + 70 Gibberellin A34 Day  (cytoplasm Day)
   Genes: GRMZM2G062056

14. (gibberellin-1),2-oxoglutarate:oxygen oxidoreductase (2beta-hydroxylating)
   70 Oxygen Day + 89 2-Oxoglutarate Day + 70 Gibberellin A9 Day → 70 CO2 Day + 70 Succinate Day + 75 Gibberellin A51 Day  (cytoplasm Day)
   Genes: LOC542093 [GRMZM2G111225] or LOC542093 [GRMZM2G111225] or LOC542573 [GRMZM2G178517]

15. ent-Kaur-16-en-19-oate,NADPH:oxygen oxidoreductase (hydroxylating)
   NADPH Day + Oxygen Day + H+ Day + ent-7alpha-Hydroxykaur-16-en-19-oic acid Day → H2O Day + NADP+ Day + 6beta,7beta-Dihydroxykaurenoic acid Day  (cytoplasm Day)
   Genes: LOC100382637 [GRMZM2G155580]

16. (Gibberellin-1),2-oxoglutarate:oxygen oxidoreductase (2beta-hydroxylating)
   Oxygen Day + 2-Oxoglutarate Day + Gibberellin A1 Day → CO2 Day + Succinate Day + 2beta-Hydroxygibberellin 1 Day  (cytoplasm Day)
   Genes: ACF83838

17. (gibberellin-44),2-oxoglutarate:oxygen oxidoreductase
   Oxygen Day + 2-Oxoglutarate Day + Gibberellin A53 Day → CO2 Day + Succinate Day + Gibberellin A44 diacid Day  (cytoplasm Day)
   Genes: LOC541949 [GRMZM2G135470] and LOC541949 [GRMZM2G135470]

18. (Gibberellin-44),2-oxoglutarate:oxygen oxidoreductase
   Oxygen Day + 2-Oxoglutarate Day + Gibberellin A44 diacid Day → H2O Day + CO2 Day + Succinate Day + Gibberellin A19 Day  (cytoplasm Day)
   Genes: LOC100272867 [GRMZM2G165535]

19. (gibberellin-44),2-oxoglutarate:oxygen oxidoreductase
   Gibberellin A19 Day → CO2 Day + Gibberellin A20 Day  (cytoplasm Day)
   Genes: LOC100272600 [GRMZM2G121066] and LOC100272600 [GRMZM2G121066]

20. (gibberellin-1),2-oxoglutarate:oxygen oxidoreductase (2beta-hydroxylating)
   65 Oxygen Day + 84 2-Oxoglutarate Day + 65 Gibberellin A20 Day → 65 CO2 Day + 65 Succinate Day + 70 Gibberellin A29 Day  (cytoplasm Day)
   Genes: LOC100501272 [GRMZM2G365160]

21. ent-Copalyl-diphosphate lyase
   Geranylgeranyl diphosphate Night → ent-Copalyl diphosphate Night  (cytoplasm Night)

22. ent-Copalyl-diphosphate diphosphate-lyase
   ent-Copalyl diphosphate Night → ent-Kaurene Night + Diphosphate Night  (cytoplasm Night)

23. ent-kaur-16-ene,NADPH:oxygen oxidoreductase (hydroxylating)
   NADPH Night + Oxygen Night + H+ Night + ent-Kaurene Night → Kaur-16-en-18-ol Night + H2O Night + NADP+ Night  (cytoplasm Night)

24. ent-Kaur-16-ene,NADPH:oxygen oxidoreductase (hydroxylating)
   NADPH Night + Oxygen Night + H+ Night + Kaur-16-en-18-ol Night → Kaur-16-en-18-al Night + 2 H2O Night + NADP+ Night  (cytoplasm Night)

25. ent-Kaur-16-ene,NADPH:oxygen oxidoreductase (hydroxylating)
   NADPH Night + Oxygen Night + Kaur-16-en-18-al Night → Kaur-16-en-18-oic acid Night + H2O Night + NADP+ Night  (cytoplasm Night)

26. ent-Kaur-16-en-19-oate,NADPH:oxygen oxidoreductase (hydroxylating)
   NADPH Night + Oxygen Night + H+ Night + Kaur-16-en-18-oic acid Night → ent-7alpha-Hydroxykaur-16-en-19-oic acid Night + H2O Night + NADP+ Night  (cytoplasm Night)

27. ent-Kaur-16-en-19-oate,NADPH:oxygen oxidoreductase (hydroxylating)
   NADPH Night + Oxygen Night + H+ Night + ent-7alpha-Hydroxykaur-16-en-19-oic acid Night → Gibberellin A12 aldehyde Night + 2 H2O Night + NADP+ Night  (cytoplasm Night)

28. ent-Kaur-16-en-19-oate,NADPH:oxygen oxidoreductase (hydroxylating)
   NADPH Night + Oxygen Night + Gibberellin A12 aldehyde Night → Gibberellin A12 Night + H2O Night + NADP+ Night  (cytoplasm Night)

29. (gibberellin-44),2-oxoglutarate:oxygen oxidoreductase
   Oxygen Night + 2-Oxoglutarate Night + Gibberellin A12 Night → Gibberellin A15 open lactone Night + CO2 Night + Succinate Night  (cytoplasm Night)

30. (gibberellin-44),2-oxoglutarate:oxygen oxidoreductase
   Oxygen Night + 2-Oxoglutarate Night + Gibberellin A15 open lactone Night → Gibberellin A24 Night + H2O Night + CO2 Night + Succinate Night  (cytoplasm Night)

31. (gibberellin-44),2-oxoglutarate:oxygen oxidoreductase
   Gibberellin A24 Night → Gibberellin A9 Night + CO2 Night  (cytoplasm Night)

32. (gibberellin-20),2-oxoglutarate:oxygen oxidoreductase (3beta-hydroxylating)
   70 Oxygen Night + 89 2-Oxoglutarate Night + 70 Gibberellin A9 Night → 75 Gibberellin A4 Night + 70 CO2 Night + 70 Succinate Night  (cytoplasm Night)

33. (gibberellin-1),2-oxoglutarate:oxygen oxidoreductase (2beta-hydroxylating)
   65 Oxygen Night + 84 2-Oxoglutarate Night + 65 Gibberellin A4 Night → 70 Gibberellin A34 Night + 65 CO2 Night + 65 Succinate Night  (cytoplasm Night)

34. (gibberellin-1),2-oxoglutarate:oxygen oxidoreductase (2beta-hydroxylating)
   70 Oxygen Night + 89 2-Oxoglutarate Night + 70 Gibberellin A9 Night → 75 Gibberellin A51 Night + 70 CO2 Night + 70 Succinate Night  (cytoplasm Night)

35. ent-Kaur-16-en-19-oate,NADPH:oxygen oxidoreductase (hydroxylating)
   NADPH Night + Oxygen Night + H+ Night + ent-7alpha-Hydroxykaur-16-en-19-oic acid Night → 6beta,7beta-Dihydroxykaurenoic acid Night + H2O Night + NADP+ Night  (cytoplasm Night)

36. (Gibberellin-1),2-oxoglutarate:oxygen oxidoreductase (2beta-hydroxylating)
   Gibberellin A1 Night + Oxygen Night + 2-Oxoglutarate Night → 2beta-Hydroxygibberellin 1 Night + CO2 Night + Succinate Night  (cytoplasm Night)

37. (gibberellin-44),2-oxoglutarate:oxygen oxidoreductase
   Gibberellin A53 Night + Oxygen Night + 2-Oxoglutarate Night → CO2 Night + Succinate Night + Gibberellin A44 diacid Night  (cytoplasm Night)

38. (Gibberellin-44),2-oxoglutarate:oxygen oxidoreductase
   Gibberellin A44 diacid Night + Oxygen Night + 2-Oxoglutarate Night → Gibberellin A19 Night + H2O Night + CO2 Night + Succinate Night  (cytoplasm Night)

39. (gibberellin-44),2-oxoglutarate:oxygen oxidoreductase
   Gibberellin A19 Night → Gibberellin A20 Night + CO2 Night  (cytoplasm Night)

40. (gibberellin-1),2-oxoglutarate:oxygen oxidoreductase (2beta-hydroxylating)
   65 Oxygen Night + 84 2-Oxoglutarate Night + 65 Gibberellin A20 Night → 70 Gibberellin A29 Night + 65 CO2 Night + 65 Succinate Night  (cytoplasm Night)

Subsystem: Diterpenoid biosynthesis